553199.9 (emmamglass/Bacterial_Pathogens_GENRE_Database): Ascorbate and aldarate metabolism
Organism: Cutibacterium acnes SK137
3 reactions and 5 genes.
The model file names no subsystems; reactions are grouped by the subsystem or pathway that their identifiers have in BiGG, VMH, KEGG or MetaCyc, so a group may be only a fragment of its pathway.
Gene identifiers with a prefix, such as sld:T261_0279, appear to be sequence matches in KEGG and can belong to other species.

- Glucurone + 2 H2O + NAD <=> D-Glucarate + NADH + 3 H+ in the cytosol. D-Glucuronolactone:NAD+ oxidoreductase (EC 1.2.1.3), encoded by sld:T261_0279.
- L-Ascorbate + Protein N-pros-phosphohistidine <=> L-Ascorbate 6-phosphate + Protein histidine in the cytosol. rxn07486 (EC 2.7.1.69), encoded by pak:HMPREF0675_3482 or pak:HMPREF0675_3483 or ocn:CUC15_17000.
- L-Ascorbate 6-phosphate + H2O <=> 3-keto-L-gulonate-6-phosphate in the cytosol. L-ascorbate 6-phosphate lactonase (EC 3.1.1.-), encoded by hra:EI982_08170.

Genes: hra:EI982_08170, sld:T261_0279, pak:HMPREF0675_3482, pak:HMPREF0675_3483, ocn:CUC15_17000